Fatty acid metabolism - Klebsiella pasteurii
KEGG pathway kpas01212
Organism: Klebsiella pasteurii (Prokaryotes > Bacteria > Enterobacteria > Klebsiella)
The steps and any description are KEGG's general ones. This genome's genes are matched to them by orthology.
Class: Pathway map

## Fatty acid biosynthesis, elongation (module M00083, complete in this genome)
Step 1: Acetyl-[acyl-carrier protein] + Malonyl-[acyl-carrier protein] => Acetoacetyl-[acp]. Acetyl-[acyl-carrier protein] + Malonyl-[acyl-carrier protein] <=> Acetoacetyl-[acp] + CO2 + Acyl-carrier protein (R04355, EC 2.3.1.179, 2.3.1.41). Catalysed by 3-oxoacyl-[acyl-carrier-protein] synthase I: fabB (LUW96_27240); 3-oxoacyl-[acyl-carrier-protein] synthase II: LUW96_00990, LUW96_08100, fabF (LUW96_17935).
Step 2: Acetoacetyl-[acp] => (3R)-3-Hydroxybutanoyl-[acyl-carrier protein]. (3R)-3-Hydroxybutanoyl-[acyl-carrier protein] + NADP+ <=> Acetoacetyl-[acp] + NADPH + H+ (R04533, EC 1.1.1.100). Catalysed by 3-oxoacyl-[acyl-carrier protein] reductase: LUW96_00975, fabG (LUW96_02120), LUW96_08115, LUW96_12130, LUW96_17100, fabG (LUW96_17925), LUW96_21600.
Step 3: (3R)-3-Hydroxybutanoyl-[acyl-carrier protein] => But-2-enoyl-[acyl-carrier protein]. (3R)-3-Hydroxybutanoyl-[acyl-carrier protein] <=> But-2-enoyl-[acyl-carrier protein] + H2O (R04428, EC 4.2.1.59). Catalysed by 3-hydroxyacyl-[acyl-carrier protein] dehydratase / trans-2-decenoyl-[acyl-carrier protein] isomerase: fabA (LUW96_16915); 3-hydroxyacyl-[acyl-carrier-protein] dehydratase: fabZ (LUW96_11700).
Step 4: But-2-enoyl-[acyl-carrier protein] => Butyryl-[acp]. Butyryl-[acp] + NAD+ <=> But-2-enoyl-[acyl-carrier protein] + NADH + H+ (R04429, EC 1.3.1.9). Catalysed by enoyl-[acyl-carrier protein] reductase I: fabI (LUW96_18830). Alternatively: Butyryl-[acp] + NADP+ <=> But-2-enoyl-[acyl-carrier protein] + NADPH + H+ (R04430, EC 1.3.1.10). Catalysed by enoyl-[acyl-carrier protein] reductase I: fabI.
Step 5: Butyryl-[acp] + Malonyl-[acyl-carrier protein] => 3-Oxohexanoyl-[acp]. Butyryl-[acp] + Malonyl-[acyl-carrier protein] <=> 3-Oxohexanoyl-[acp] + CO2 + Acyl-carrier protein (R04952, EC 2.3.1.179, 2.3.1.41). Catalysed by 3-oxoacyl-[acyl-carrier-protein] synthase I: fabB; 3-oxoacyl-[acyl-carrier-protein] synthase II: LUW96_00990, LUW96_08100, fabF.
Step 6: 3-Oxohexanoyl-[acp] => (3R)-3-Hydroxyhexanoyl-[acyl-carrier protein]. (3R)-3-Hydroxyhexanoyl-[acyl-carrier protein] + NADP+ <=> 3-Oxohexanoyl-[acp] + NADPH + H+ (R04953, EC 1.1.1.100). Catalysed by 3-oxoacyl-[acyl-carrier protein] reductase: LUW96_00975, fabG, LUW96_08115, LUW96_12130, LUW96_17100, LUW96_21600.
Step 7: (3R)-3-Hydroxyhexanoyl-[acyl-carrier protein] => trans-Hex-2-enoyl-[acp]. (3R)-3-Hydroxyhexanoyl-[acyl-carrier protein] <=> trans-Hex-2-enoyl-[acp] + H2O (R04954, EC 4.2.1.59). Catalysed by 3-hydroxyacyl-[acyl-carrier protein] dehydratase / trans-2-decenoyl-[acyl-carrier protein] isomerase: fabA; 3-hydroxyacyl-[acyl-carrier-protein] dehydratase: fabZ.
Step 8: trans-Hex-2-enoyl-[acp] => Hexanoyl-[acp]. Hexanoyl-[acp] + NAD+ <=> trans-Hex-2-enoyl-[acp] + NADH + H+ (R04955, EC 1.3.1.9). Catalysed by enoyl-[acyl-carrier protein] reductase I: fabI. Alternatively: Hexanoyl-[acp] + NADP+ <=> trans-Hex-2-enoyl-[acp] + NADPH + H+ (R04956, EC 1.3.1.10). Catalysed by enoyl-[acyl-carrier protein] reductase I: fabI.
Step 9: Hexanoyl-[acp] + Malonyl-[acyl-carrier protein] => 3-Oxooctanoyl-[acp]. Hexanoyl-[acp] + Malonyl-[acyl-carrier protein] <=> 3-Oxooctanoyl-[acp] + CO2 + Acyl-carrier protein (R04957, EC 2.3.1.179, 2.3.1.41). Catalysed by 3-oxoacyl-[acyl-carrier-protein] synthase I: fabB; 3-oxoacyl-[acyl-carrier-protein] synthase II: LUW96_00990, LUW96_08100, fabF.
Step 10: 3-Oxooctanoyl-[acp] => (3R)-3-Hydroxyoctanoyl-[acyl-carrier protein]. (3R)-3-Hydroxyoctanoyl-[acyl-carrier protein] + NADP+ <=> 3-Oxooctanoyl-[acp] + NADPH + H+ (R04536, EC 1.1.1.100). Catalysed by 3-oxoacyl-[acyl-carrier protein] reductase: LUW96_00975, fabG, LUW96_08115, LUW96_12130, LUW96_17100, LUW96_21600.
Step 11: (3R)-3-Hydroxyoctanoyl-[acyl-carrier protein] => trans-Oct-2-enoyl-[acp]. (3R)-3-Hydroxyoctanoyl-[acyl-carrier protein] <=> trans-Oct-2-enoyl-[acp] + H2O (R04537, EC 4.2.1.59). Catalysed by 3-hydroxyacyl-[acyl-carrier protein] dehydratase / trans-2-decenoyl-[acyl-carrier protein] isomerase: fabA; 3-hydroxyacyl-[acyl-carrier-protein] dehydratase: fabZ.
Step 12: trans-Oct-2-enoyl-[acp] => Octanoyl-[acp]. Octanoyl-[acp] + NAD+ <=> trans-Oct-2-enoyl-[acp] + NADH + H+ (R04958, EC 1.3.1.9). Catalysed by enoyl-[acyl-carrier protein] reductase I: fabI. Alternatively: Octanoyl-[acp] + NADP+ <=> trans-Oct-2-enoyl-[acp] + NADPH + H+ (R04959, EC 1.3.1.10). Catalysed by enoyl-[acyl-carrier protein] reductase I: fabI.
Step 13: Octanoyl-[acp] + Malonyl-[acyl-carrier protein] => 3-Oxodecanoyl-[acp]. Octanoyl-[acp] + Malonyl-[acyl-carrier protein] <=> 3-Oxodecanoyl-[acp] + CO2 + Acyl-carrier protein (R04960, EC 2.3.1.179, 2.3.1.41). Catalysed by 3-oxoacyl-[acyl-carrier-protein] synthase I: fabB; 3-oxoacyl-[acyl-carrier-protein] synthase II: LUW96_00990, LUW96_08100, fabF.
Step 14: 3-Oxodecanoyl-[acp] => (3R)-3-Hydroxydecanoyl-[acyl-carrier protein]. (3R)-3-Hydroxydecanoyl-[acyl-carrier protein] + NADP+ <=> 3-Oxodecanoyl-[acp] + NADPH (R04534, EC 1.1.1.100). Catalysed by 3-oxoacyl-[acyl-carrier protein] reductase: LUW96_00975, fabG, LUW96_08115, LUW96_12130, LUW96_17100, LUW96_21600.
Step 15: (3R)-3-Hydroxydecanoyl-[acyl-carrier protein] => trans-Dec-2-enoyl-[acp]. (3R)-3-Hydroxydecanoyl-[acyl-carrier protein] <=> trans-Dec-2-enoyl-[acp] + H2O (R04535, EC 4.2.1.59). Catalysed by 3-hydroxyacyl-[acyl-carrier protein] dehydratase / trans-2-decenoyl-[acyl-carrier protein] isomerase: fabA; 3-hydroxyacyl-[acyl-carrier-protein] dehydratase: fabZ.
Step 16: trans-Dec-2-enoyl-[acp] => Decanoyl-[acp]. Decanoyl-[acp] + NAD+ <=> trans-Dec-2-enoyl-[acp] + NADH + H+ (R04961, EC 1.3.1.9). Catalysed by enoyl-[acyl-carrier protein] reductase I: fabI. Alternatively: Decanoyl-[acp] + NADP+ <=> trans-Dec-2-enoyl-[acp] + NADPH + H+ (R04962, EC 1.3.1.10). Catalysed by enoyl-[acyl-carrier protein] reductase I: fabI.
Step 17: Decanoyl-[acp] + Malonyl-[acyl-carrier protein] => 3-Oxododecanoyl-[acp]. Decanoyl-[acp] + Malonyl-[acyl-carrier protein] <=> 3-Oxododecanoyl-[acp] + CO2 + Acyl-carrier protein (R04963, EC 2.3.1.179, 2.3.1.41). Catalysed by 3-oxoacyl-[acyl-carrier-protein] synthase I: fabB; 3-oxoacyl-[acyl-carrier-protein] synthase II: LUW96_00990, LUW96_08100, fabF.
Step 18: 3-Oxododecanoyl-[acp] => (3R)-3-Hydroxydodecanoyl-[acyl-carrier protein]. (3R)-3-Hydroxydodecanoyl-[acyl-carrier protein] + NADP+ <=> 3-Oxododecanoyl-[acp] + NADPH + H+ (R04964, EC 1.1.1.100). Catalysed by 3-oxoacyl-[acyl-carrier protein] reductase: LUW96_00975, fabG, LUW96_08115, LUW96_12130, LUW96_17100, LUW96_21600.
Step 19: (3R)-3-Hydroxydodecanoyl-[acyl-carrier protein] => trans-Dodec-2-enoyl-[acp]. (3R)-3-Hydroxydodecanoyl-[acyl-carrier protein] <=> trans-Dodec-2-enoyl-[acp] + H2O (R04965, EC 4.2.1.59). Catalysed by 3-hydroxyacyl-[acyl-carrier protein] dehydratase / trans-2-decenoyl-[acyl-carrier protein] isomerase: fabA; 3-hydroxyacyl-[acyl-carrier-protein] dehydratase: fabZ.
Step 20: trans-Dodec-2-enoyl-[acp] => Dodecanoyl-[acyl-carrier protein]. Dodecanoyl-[acyl-carrier protein] + NAD+ <=> trans-Dodec-2-enoyl-[acp] + NADH + H+ (R04724, EC 1.3.1.9). Catalysed by enoyl-[acyl-carrier protein] reductase I: fabI. Alternatively: Dodecanoyl-[acyl-carrier protein] + NADP+ <=> trans-Dodec-2-enoyl-[acp] + NADPH + H+ (R04725, EC 1.3.1.10). Catalysed by enoyl-[acyl-carrier protein] reductase I: fabI.
Step 21: Dodecanoyl-[acyl-carrier protein] + Malonyl-[acyl-carrier protein] => 3-Oxotetradecanoyl-[acp]. Dodecanoyl-[acyl-carrier protein] + Malonyl-[acyl-carrier protein] <=> 3-Oxotetradecanoyl-[acp] + CO2 + Acyl-carrier protein (R04726, EC 2.3.1.179, 2.3.1.41). Catalysed by 3-oxoacyl-[acyl-carrier-protein] synthase I: fabB; 3-oxoacyl-[acyl-carrier-protein] synthase II: LUW96_00990, LUW96_08100, fabF.
Step 22: 3-Oxotetradecanoyl-[acp] => (3R)-3-Hydroxytetradecanoyl-[acyl-carrier protein]. (3R)-3-Hydroxytetradecanoyl-[acyl-carrier protein] + NADP+ <=> 3-Oxotetradecanoyl-[acp] + NADPH + H+ (R04566, EC 1.1.1.100). Catalysed by 3-oxoacyl-[acyl-carrier protein] reductase: LUW96_00975, fabG, LUW96_08115, LUW96_12130, LUW96_17100, LUW96_21600.
Step 23: (3R)-3-Hydroxytetradecanoyl-[acyl-carrier protein] => trans-Tetradec-2-enoyl-[acp]. (3R)-3-Hydroxytetradecanoyl-[acyl-carrier protein] <=> trans-Tetradec-2-enoyl-[acp] + H2O (R04568, EC 4.2.1.59). Catalysed by 3-hydroxyacyl-[acyl-carrier protein] dehydratase / trans-2-decenoyl-[acyl-carrier protein] isomerase: fabA; 3-hydroxyacyl-[acyl-carrier-protein] dehydratase: fabZ.
Step 24: trans-Tetradec-2-enoyl-[acp] => Tetradecanoyl-[acp]. Tetradecanoyl-[acp] + NAD+ <=> trans-Tetradec-2-enoyl-[acp] + NADH + H+ (R04966, EC 1.3.1.9). Catalysed by enoyl-[acyl-carrier protein] reductase I: fabI. Alternatively: Tetradecanoyl-[acp] + NADP+ <=> trans-Tetradec-2-enoyl-[acp] + NADPH + H+ (R04967, EC 1.3.1.10). Catalysed by enoyl-[acyl-carrier protein] reductase I: fabI.
Step 25: Tetradecanoyl-[acp] + Malonyl-[acyl-carrier protein] => 3-Oxohexadecanoyl-[acp]. Tetradecanoyl-[acp] + Malonyl-[acyl-carrier protein] <=> 3-Oxohexadecanoyl-[acp] + CO2 + Acyl-carrier protein (R04968, EC 2.3.1.179, 2.3.1.41). Catalysed by 3-oxoacyl-[acyl-carrier-protein] synthase I: fabB; 3-oxoacyl-[acyl-carrier-protein] synthase II: LUW96_00990, LUW96_08100, fabF.
Step 26: 3-Oxohexadecanoyl-[acp] => (3R)-3-Hydroxypalmitoyl-[acyl-carrier protein]. (3R)-3-Hydroxypalmitoyl-[acyl-carrier protein] + NADP+ <=> 3-Oxohexadecanoyl-[acp] + NADPH + H+ (R04543, EC 1.1.1.100). Catalysed by 3-oxoacyl-[acyl-carrier protein] reductase: LUW96_00975, fabG, LUW96_08115, LUW96_12130, LUW96_17100, LUW96_21600.
Step 27: (3R)-3-Hydroxypalmitoyl-[acyl-carrier protein] => trans-Hexadec-2-enoyl-[acp]. (3R)-3-Hydroxypalmitoyl-[acyl-carrier protein] <=> trans-Hexadec-2-enoyl-[acp] + H2O (R04544, EC 4.2.1.59). Catalysed by 3-hydroxyacyl-[acyl-carrier protein] dehydratase / trans-2-decenoyl-[acyl-carrier protein] isomerase: fabA; 3-hydroxyacyl-[acyl-carrier-protein] dehydratase: fabZ.
Step 28: trans-Hexadec-2-enoyl-[acp] => Hexadecanoyl-[acp]. Hexadecanoyl-[acp] + NAD+ <=> trans-Hexadec-2-enoyl-[acp] + NADH + H+ (R04969, EC 1.3.1.9). Catalysed by enoyl-[acyl-carrier protein] reductase I: fabI. Alternatively: Hexadecanoyl-[acp] + NADP+ <=> trans-Hexadec-2-enoyl-[acp] + NADPH + H+ (R04970, EC 1.3.1.10). Catalysed by enoyl-[acyl-carrier protein] reductase I: fabI.

## beta-Oxidation (module M00087, complete in this genome)
Step 1: Palmitoyl-CoA => trans-Hexadec-2-enoyl-CoA. Palmitoyl-CoA + FAD <=> trans-Hexadec-2-enoyl-CoA + FADH2 (R01279, EC 1.3.99.-). Catalysed by acyl-CoA dehydrogenase: fadE (LUW96_11905).
Step 2: trans-Hexadec-2-enoyl-CoA <=> (S)-3-Hydroxyhexadecanoyl-CoA. (S)-3-Hydroxyhexadecanoyl-CoA <=> trans-Hexadec-2-enoyl-CoA + H2O (R04738, EC 4.2.1.17). Catalysed by enoyl-CoA hydratase: LUW96_19960; 3-hydroxyacyl-CoA dehydrogenase / enoyl-CoA hydratase / 3-hydroxybutyryl-CoA epimerase: fadJ (LUW96_27290); 3-hydroxyacyl-CoA dehydrogenase / enoyl-CoA hydratase / 3-hydroxybutyryl-CoA epimerase / enoyl-CoA isomerase: fadB (LUW96_07845).
Step 3: (S)-3-Hydroxyhexadecanoyl-CoA <=> 3-Oxopalmitoyl-CoA. (S)-3-Hydroxyhexadecanoyl-CoA + NAD+ <=> 3-Oxopalmitoyl-CoA + NADH + H+ (R04737, EC 1.1.1.35). Catalysed by 3-hydroxyacyl-CoA dehydrogenase / enoyl-CoA hydratase / 3-hydroxybutyryl-CoA epimerase: fadJ; 3-hydroxyacyl-CoA dehydrogenase / enoyl-CoA hydratase / 3-hydroxybutyryl-CoA epimerase / enoyl-CoA isomerase: fadB.
Step 4: 3-Oxopalmitoyl-CoA <=> Tetradecanoyl-CoA + Acetyl-CoA. Tetradecanoyl-CoA + Acetyl-CoA <=> CoA + 3-Oxopalmitoyl-CoA (R03991, EC 2.3.1.16). Catalysed by acetyl-CoA acyltransferase: fadA (LUW96_07840), fadI (LUW96_27295).
Step 5: Tetradecanoyl-CoA => trans-Tetradec-2-enoyl-CoA. Tetradecanoyl-CoA + FAD <=> trans-Tetradec-2-enoyl-CoA + FADH2 (R03990, EC 1.3.99.-). Catalysed by acyl-CoA dehydrogenase: fadE.
Step 6: trans-Tetradec-2-enoyl-CoA <=> (S)-3-Hydroxytetradecanoyl-CoA. (S)-3-Hydroxytetradecanoyl-CoA <=> trans-Tetradec-2-enoyl-CoA + H2O (R04740, EC 4.2.1.17). Catalysed by enoyl-CoA hydratase: LUW96_19960; 3-hydroxyacyl-CoA dehydrogenase / enoyl-CoA hydratase / 3-hydroxybutyryl-CoA epimerase: fadJ; 3-hydroxyacyl-CoA dehydrogenase / enoyl-CoA hydratase / 3-hydroxybutyryl-CoA epimerase / enoyl-CoA isomerase: fadB.
Step 7: (S)-3-Hydroxytetradecanoyl-CoA <=> 3-Oxotetradecanoyl-CoA. (S)-3-Hydroxytetradecanoyl-CoA + NAD+ <=> 3-Oxotetradecanoyl-CoA + NADH (R04739, EC 1.1.1.35). Catalysed by 3-hydroxyacyl-CoA dehydrogenase / enoyl-CoA hydratase / 3-hydroxybutyryl-CoA epimerase: fadJ; 3-hydroxyacyl-CoA dehydrogenase / enoyl-CoA hydratase / 3-hydroxybutyryl-CoA epimerase / enoyl-CoA isomerase: fadB.
Step 8: 3-Oxotetradecanoyl-CoA <=> Lauroyl-CoA + Acetyl-CoA. Lauroyl-CoA + Acetyl-CoA <=> CoA + 3-Oxotetradecanoyl-CoA (R03858, EC 2.3.1.16). Catalysed by acetyl-CoA acyltransferase: fadA, fadI.
Step 9: Lauroyl-CoA => 2-trans-Dodecenoyl-CoA. Lauroyl-CoA + FAD <=> 2-trans-Dodecenoyl-CoA + FADH2 (R03857, EC 1.3.99.-). Catalysed by acyl-CoA dehydrogenase: fadE.
Step 10: 2-trans-Dodecenoyl-CoA <=> (S)-3-Hydroxydodecanoyl-CoA. (S)-3-Hydroxydodecanoyl-CoA <=> 2-trans-Dodecenoyl-CoA + H2O (R04170, EC 4.2.1.17). Catalysed by enoyl-CoA hydratase: LUW96_19960; 3-hydroxyacyl-CoA dehydrogenase / enoyl-CoA hydratase / 3-hydroxybutyryl-CoA epimerase: fadJ; 3-hydroxyacyl-CoA dehydrogenase / enoyl-CoA hydratase / 3-hydroxybutyryl-CoA epimerase / enoyl-CoA isomerase: fadB.
Step 11: (S)-3-Hydroxydodecanoyl-CoA <=> 3-Oxododecanoyl-CoA. (S)-3-Hydroxydodecanoyl-CoA + NAD+ <=> 3-Oxododecanoyl-CoA + NADH + H+ (R04741, EC 1.1.1.35). Catalysed by 3-hydroxyacyl-CoA dehydrogenase / enoyl-CoA hydratase / 3-hydroxybutyryl-CoA epimerase: fadJ; 3-hydroxyacyl-CoA dehydrogenase / enoyl-CoA hydratase / 3-hydroxybutyryl-CoA epimerase / enoyl-CoA isomerase: fadB.
Step 12: 3-Oxododecanoyl-CoA <=> Decanoyl-CoA + Acetyl-CoA. Decanoyl-CoA + Acetyl-CoA <=> CoA + 3-Oxododecanoyl-CoA (R04742, EC 2.3.1.16). Catalysed by acetyl-CoA acyltransferase: fadA, fadI.
Step 13: Decanoyl-CoA => trans-Dec-2-enoyl-CoA. Decanoyl-CoA + FAD <=> trans-Dec-2-enoyl-CoA + FADH2 (R04754, EC 1.3.99.-). Catalysed by acyl-CoA dehydrogenase: fadE.
Step 14: trans-Dec-2-enoyl-CoA <=> (S)-Hydroxydecanoyl-CoA. (S)-Hydroxydecanoyl-CoA <=> trans-Dec-2-enoyl-CoA + H2O (R04744, EC 4.2.1.17). Catalysed by enoyl-CoA hydratase: LUW96_19960; 3-hydroxyacyl-CoA dehydrogenase / enoyl-CoA hydratase / 3-hydroxybutyryl-CoA epimerase: fadJ; 3-hydroxyacyl-CoA dehydrogenase / enoyl-CoA hydratase / 3-hydroxybutyryl-CoA epimerase / enoyl-CoA isomerase: fadB.
Step 15: (S)-Hydroxydecanoyl-CoA <=> 3-Oxodecanoyl-CoA. Reaction R04743. No gene is listed for this step.
Step 16: 3-Oxodecanoyl-CoA <=> Octanoyl-CoA + Acetyl-CoA. Octanoyl-CoA + Acetyl-CoA <=> CoA + 3-Oxodecanoyl-CoA (R03778, EC 2.3.1.16). Catalysed by acetyl-CoA acyltransferase: fadA, fadI.
Step 17: Octanoyl-CoA => trans-Oct-2-enoyl-CoA. Octanoyl-CoA + FAD <=> trans-Oct-2-enoyl-CoA + FADH2 (R03777, EC 1.3.99.-). Catalysed by acyl-CoA dehydrogenase: fadE.
Step 18: trans-Oct-2-enoyl-CoA <=> (S)-3-Hydroxyoctanoyl-CoA. (S)-3-Hydroxyoctanoyl-CoA <=> trans-Oct-2-enoyl-CoA + H2O (R04746, EC 4.2.1.17). Catalysed by enoyl-CoA hydratase: LUW96_19960; 3-hydroxyacyl-CoA dehydrogenase / enoyl-CoA hydratase / 3-hydroxybutyryl-CoA epimerase: fadJ; 3-hydroxyacyl-CoA dehydrogenase / enoyl-CoA hydratase / 3-hydroxybutyryl-CoA epimerase / enoyl-CoA isomerase: fadB.
Step 19: (S)-3-Hydroxyoctanoyl-CoA <=> 3-Oxooctanoyl-CoA. (S)-3-Hydroxyoctanoyl-CoA + NAD+ <=> 3-Oxooctanoyl-CoA + NADH + H+ (R04745, EC 1.1.1.35). Catalysed by 3-hydroxyacyl-CoA dehydrogenase / enoyl-CoA hydratase / 3-hydroxybutyryl-CoA epimerase: fadJ; 3-hydroxyacyl-CoA dehydrogenase / enoyl-CoA hydratase / 3-hydroxybutyryl-CoA epimerase / enoyl-CoA isomerase: fadB.
Step 20: 3-Oxooctanoyl-CoA <=> Hexanoyl-CoA + Acetyl-CoA. Hexanoyl-CoA + Acetyl-CoA <=> CoA + 3-Oxooctanoyl-CoA (R04747, EC 2.3.1.16). Catalysed by acetyl-CoA acyltransferase: fadA, fadI.
Step 21: Hexanoyl-CoA => trans-Hex-2-enoyl-CoA. Hexanoyl-CoA + FAD <=> trans-Hex-2-enoyl-CoA + FADH2 (R04751, EC 1.3.99.-). Catalysed by acyl-CoA dehydrogenase: fadE.
Step 22: trans-Hex-2-enoyl-CoA <=> (S)-Hydroxyhexanoyl-CoA. (S)-Hydroxyhexanoyl-CoA <=> trans-Hex-2-enoyl-CoA + H2O (R04749, EC 4.2.1.17). Catalysed by enoyl-CoA hydratase: LUW96_19960; 3-hydroxyacyl-CoA dehydrogenase / enoyl-CoA hydratase / 3-hydroxybutyryl-CoA epimerase: fadJ; 3-hydroxyacyl-CoA dehydrogenase / enoyl-CoA hydratase / 3-hydroxybutyryl-CoA epimerase / enoyl-CoA isomerase: fadB.
Step 23: (S)-Hydroxyhexanoyl-CoA <=> 3-Oxohexanoyl-CoA. (S)-Hydroxyhexanoyl-CoA + NAD+ <=> 3-Oxohexanoyl-CoA + NADH + H+ (R04748, EC 1.1.1.35). Catalysed by 3-hydroxyacyl-CoA dehydrogenase / enoyl-CoA hydratase / 3-hydroxybutyryl-CoA epimerase: fadJ; 3-hydroxyacyl-CoA dehydrogenase / enoyl-CoA hydratase / 3-hydroxybutyryl-CoA epimerase / enoyl-CoA isomerase: fadB.
Step 24: 3-Oxohexanoyl-CoA <=> Butanoyl-CoA + Acetyl-CoA. Acetyl-CoA + Butanoyl-CoA <=> CoA + 3-Oxohexanoyl-CoA (R01177, EC 2.3.1.16, 2.3.1.9). Catalysed by acetyl-CoA C-acetyltransferase: LUW96_01870, LUW96_02125; acetyl-CoA acyltransferase: fadA, fadI.
Step 25: Butanoyl-CoA <=> Crotonoyl-CoA. Butanoyl-CoA + FAD <=> FADH2 + Crotonoyl-CoA (R01175, EC 1.3.99.-). Catalysed by acyl-CoA dehydrogenase: fadE.
Step 26: Crotonoyl-CoA <=> (S)-3-Hydroxybutanoyl-CoA. (S)-3-Hydroxybutanoyl-CoA <=> Crotonoyl-CoA + H2O (R03026, EC 4.2.1.17). Catalysed by enoyl-CoA hydratase: LUW96_19960; 3-hydroxyacyl-CoA dehydrogenase / enoyl-CoA hydratase / 3-hydroxybutyryl-CoA epimerase: fadJ; 3-hydroxyacyl-CoA dehydrogenase / enoyl-CoA hydratase / 3-hydroxybutyryl-CoA epimerase / enoyl-CoA isomerase: fadB.
Step 27: (S)-3-Hydroxybutanoyl-CoA <=> Acetoacetyl-CoA. (S)-3-Hydroxybutanoyl-CoA + NAD+ <=> Acetoacetyl-CoA + NADH + H+ (R01975, EC 1.1.1.35). Catalysed by 3-hydroxyacyl-CoA dehydrogenase / enoyl-CoA hydratase / 3-hydroxybutyryl-CoA epimerase: fadJ; 3-hydroxyacyl-CoA dehydrogenase / enoyl-CoA hydratase / 3-hydroxybutyryl-CoA epimerase / enoyl-CoA isomerase: fadB.
Step 28: Acetoacetyl-CoA <=> Acetyl-CoA. 2 Acetyl-CoA <=> CoA + Acetoacetyl-CoA (R00238, EC 2.3.1.16, 2.3.1.9). Catalysed by acetyl-CoA C-acetyltransferase: LUW96_01870, LUW96_02125; acetyl-CoA acyltransferase: fadA, fadI.

## Fatty acid biosynthesis, initiation (module M00082, complete in this genome)
Step 1: Acetyl-CoA => Malonyl-CoA. ATP + Acetyl-CoA + HCO3- <=> ADP + Orthophosphate + Malonyl-CoA (R00742, EC 6.4.1.2). Catalysed by acetyl-CoA carboxylase, biotin carboxylase subunit: accC (LUW96_04080); acetyl-CoA carboxylase carboxyl transferase subunit alpha: accA (LUW96_11725); acetyl-CoA carboxylase carboxyl transferase subunit beta: accD (LUW96_27205); acetyl-CoA carboxylase biotin carboxyl carrier protein: accB (LUW96_04075).
Step 2: Malonyl-CoA => Malonyl-[acyl-carrier protein]. Malonyl-CoA + Acyl-carrier protein <=> CoA + Malonyl-[acyl-carrier protein] (R01626, EC 2.3.1.39). Catalysed by [acyl-carrier-protein] S-malonyltransferase: LUW96_12965, fabD (LUW96_17920).
Step 3: From the substrate of step 1: Acetyl-CoA => Acetyl-[acyl-carrier protein]. Reaction R01624. No gene is listed for this step.
Step 4: Acetyl-[acyl-carrier protein] + Malonyl-[acyl-carrier protein] => Acetoacetyl-[acp]. Reaction R04355 (fabB, LUW96_00990, LUW96_08100, fabF), as in step 1 of module M00083.
  Alternative to steps 3-4: Acetyl-CoA + Malonyl-[acyl-carrier protein] => Acetoacetyl-[acp]. Acetyl-CoA + Malonyl-[acyl-carrier protein] <=> Acetoacetyl-[acp] + CoA + CO2 (R10707, EC 2.3.1.180). Catalysed by 3-oxoacyl-[acyl-carrier-protein] synthase III: LUW96_17915.

## Further reactions
  Hexadecanoic acid => Palmitoyl-CoA. ATP + Hexadecanoic acid + CoA <=> AMP + Palmitoyl-CoA + Diphosphate (R01280, EC 6.2.1.3). Catalysed by long-chain-fatty-acid---CoA ligase: fadD (LUW96_24175).
  Hexadecanoyl-[acp] => 3-Oxostearoyl-[acp]. Hexadecanoyl-[acp] + Malonyl-[acyl-carrier protein] <=> 3-Oxostearoyl-[acp] + Acyl-carrier protein + CO2 (R07762, EC 2.3.1.179, 2.3.1.41). Catalysed by 3-oxoacyl-[acyl-carrier-protein] synthase I: fabB; 3-oxoacyl-[acyl-carrier-protein] synthase II: LUW96_00990, LUW96_08100, fabF.
  3-Oxostearoyl-[acp] => (3R)-3-Hydroxyoctadecanoyl-[acyl-carrier protein]. 3-Oxostearoyl-[acp] + NADPH + H+ <=> (3R)-3-Hydroxyoctadecanoyl-[acyl-carrier protein] + NADP+ (R07763, EC 1.1.1.100). Catalysed by 3-oxoacyl-[acyl-carrier protein] reductase: LUW96_00975, fabG, LUW96_08115, LUW96_12130, LUW96_17100, LUW96_21600.
  (3R)-3-Hydroxyoctadecanoyl-[acyl-carrier protein] => (2E)-Octadecenoyl-[acp]. (3R)-3-Hydroxyoctadecanoyl-[acyl-carrier protein] <=> (2E)-Octadecenoyl-[acp] + H2O (R07764, EC 2.3.1.-, 4.2.1.-). Catalysed by 3-hydroxyacyl-[acyl-carrier-protein] dehydratase: fabZ.
  (2E)-Octadecenoyl-[acp] => Octadecanoyl-[acyl-carrier protein]. (2E)-Octadecenoyl-[acp] + NADH + H+ <=> Octadecanoyl-[acyl-carrier protein] + NAD+ (R07765, EC 1.3.1.9). Catalysed by enoyl-[acyl-carrier protein] reductase I: fabI.

## Modules complete in this genome
  beta-Oxidation, acyl-CoA synthesis (M00086)
  Fatty acid biosynthesis, initiation (M00082)
  Fatty acid biosynthesis, elongation (M00083)
  beta-Oxidation (M00087)

## Related pathways
  Citrate cycle (TCA cycle)
